Vitamins and Cofactor Biosynthesis in Christensenella hongkongensis
Subsystem of Catabacter (bioasp/seed2lp), a genome-scale metabolic model of Christensenella hongkongensis. It holds 5 reactions and 5 genes.
The model file names no subsystems; reactions are grouped by the subsystem or pathway that their identifiers have in BiGG, VMH, KEGG or MetaCyc, so a group may be only a fragment of its pathway.

1. 5,10-methylenetetrahydrofolate reductase (FADH2) (MTHFR), EC 1.7.99.5
   FADH2 + H+ + 5,10-Methylenetetrahydrofolate -> 5-Methyltetrahydrofolate + FAD  (cytosol)
   Genes: WP_082103509.1

2. Phosphopantothenate-cysteine ligase (PPNCL), EC 6.3.2.5
   D-4'-Phosphopantothenate + CTP + L-Cysteine -> N-((R)-4-Phosphopantothenoyl)-L-cysteine + CDP + H+ + Phosphate  (cytosol)
   Genes: WP_046442965.1

3. Oxygen Independent coproporphyrinogen-III oxidase (CPPPGOAN2)
   2 S-Adenosyl-L-methionine + Coproporphyrinogen III + 2 NADPH + 2 Ferredoxin (oxidized form 4:2) -> 2 CO2 + 2 5'-Deoxyadenosine + 2 H+ + 2 L-Methionine + 2 NADP+ + Protoporphyrinogen IX + 2 Ferredoxin (reduced form 4:2)  (cytosol)
   Genes: WP_046443752.1

4. 2C-methyl-D-erythritol 2,4 cyclodiphosphate dehydratase (MECDPDH4)
   2-C-methyl-D-erythritol 2,4-cyclodiphosphate + H+ + Ferredoxin (reduced form 4:2) -> 1-hydroxy-2-methyl-2-(E)-butenyl 4-diphosphate + H2O + Ferredoxin (oxidized form 4:2)  (cytosol)
   Genes: WP_046444649.1

5. Protoporphyrinogen oxidase (anaerobic, FAD) (PPPGO4)
   3 FAD + Protoporphyrinogen IX -> 3 FADH2 + Protoporphyrin  (cytosol)
   Genes: WP_046442821.1

Genes: WP_046443752.1, WP_046444649.1, WP_082103509.1, WP_046442965.1, WP_046442821.1